blankName (JBiaggi/GECKO): Transport, mitochondrion to mitochondrial membrane
Organism: Yarrowia lipolytica CLIB122
12 reactions.

1. CMP transport, mitochondrion-mitochondrial membrane
   CMP [mitochondrion] => CMP [mitochondrial membrane]

2. CMP transport, mitochondrion-mitochondrial membrane (reversible)
   CMP [mitochondrial membrane] => CMP [mitochondrion]

3. phosphate transport, mitochondrion-mitochondrial membrane
   phosphate [mitochondrion] => phosphate [mitochondrial membrane]

4. phosphate transport, mitochondrion-mitochondrial membrane (reversible)
   phosphate [mitochondrial membrane] => phosphate [mitochondrion]

5. diphosphate transport, mitochondrion-mitochondrial membrane
   diphosphate [mitochondrion] => diphosphate [mitochondrial membrane]

6. diphosphate transport, mitochondrion-mitochondrial membrane (reversible)
   diphosphate [mitochondrial membrane] => diphosphate [mitochondrion]

7. H+ transport, mitochondrion-mitochondrial membrane
   H+_p+1 [mitochondrion] => H+_p+1 [mitochondrial membrane]

8. H+ transport, mitochondrion-mitochondrial membrane (reversible)
   H+_p+1 [mitochondrial membrane] => H+_p+1 [mitochondrion]

9. glycerol 3-phosphate transport, mitochondrion-mitochondrial membrane
   glycerol 3-phosphate [mitochondrion] => glycerol 3-phosphate [mitochondrial membrane]

10. glycerol 3-phosphate transport, mitochondrion-mitochondrial membrane (reversible)
   glycerol 3-phosphate [mitochondrial membrane] => glycerol 3-phosphate [mitochondrion]

11. CTP transport, mitochondrion-mitochondrial membrane
   CTP [mitochondrion] => CTP [mitochondrial membrane]

12. CTP transport, mitochondrion-mitochondrial membrane (reversible)
   CTP [mitochondrial membrane] => CTP [mitochondrion]